Pathway: beta-Lactam resistance - Helicobacter pylori J99
KEGG pathway hpj01501
Organism: Helicobacter pylori J99 (Prokaryotes > Bacteria > Campylobacterota > Helicobacter)
The steps and any description are KEGG's general ones. This genome's genes are matched to them by orthology.
Class: Human Diseases > Drug resistance: antimicrobial

The beta-lactam antibiotics are the most widely used group of antibiotics, which exert their effect by interfering with the structural crosslinking of peptidoglycans in bacterial cell walls. Over the past decades, a rapid increase in the number of beta-lactam-resistant clinical isolates is observed. Bacterial resistance to beta-lactam antibiotics can be achieved by any of the following strategies: producing inactivating enzymes called beta-lactamases, altering the beta-lactam targets of penicillin-binding proteins (PBPs), reducing transport of beta-lactams into the periplasmic space via changes in porins, and using the mechanisms for exclusion of beta-lactams by way of efflux pumps. Resistance may result from intrinsic properties of organisms, through gene mutations, and through plasmid- and transposon-specified genes.

[Interactions and regulation (reference wiring, genes placed by orthology)]
beta-Lactam antibiotics inhibits jhp_0544 [mrcA], jhp_1473 [mrdA], jhp_1464 [ftsI] and the complex of jhp_0554 [acrB] + jhp_0553 [acrA] + jhp_0552 [tolC]/jhp_1382 [tolC].

[Genes]
jhp_0553: putative efflux transporter [K03585]
jhp_0554: putative efflux transporter [K18138]
jhp_0552: putative [K12340]
jhp_1382: putative [K12340]
jhp_0544: PENICILLIN-BINDING PROTEIN [K05366; EC 2.4.99.28, 3.4.16.4]
jhp_1473: PENICILLIN-BINDING PROTEIN [K05515; EC 3.4.16.4]
jhp_1464: PENICILLIN-BINDING PROTEIN [K03587; EC 3.4.16.4]
